Nucleotide interconversion in Limosilactobacillus reuteri MM4-1A
Subsystem of Lactobacillus_reuteri_MM4_1A_ (opencobra/cobratoolbox), a genome-scale metabolic model of Limosilactobacillus reuteri MM4-1A. It holds 65 reactions and 30 genes.

reaction | equation | compartment | EC | gene rule | PMID
ADK1: Adenylate Kinase | AMP + ATP <=> 2 ADP | cytosol | 2.7.4.3 | 548485.3.peg.803 | -
ADK3: Adentylate Kinase (GTP) | AMP + GTP <=> ADP + GDP | cytosol | 2.7.4.10, 2.7.4.4 | 548485.3.peg.803 | -
ADPRDP: ADPribose Diphosphatase | ADPribose + H2O => AMP + 2 H+ + alpha-D-Ribose 5-phosphate | cytosol | 3.6.1.13 | 548485.3.peg.994 | -
BPNT: 3, 5-Bisphosphate Nucleotidase | H2O + adenosine 3,5-bismonophosphate(4-) => AMP + phosphate | cytosol | 3.1.3.7, 3.1.3.97 | - | -
CYTDK1: ATPcytidine 5-Phosphotransferase | ATP + Cytidine => ADP + CMP + H+ | cytosol | 2.7.1.213, 2.7.1.48 | 548485.3.peg.1471 | -
CYTDK2: cytidine kinase (GTP) | Cytidine + GTP => CMP + GDP + H+ | cytosol | 2.7.1.213, 2.7.1.48 | 548485.3.peg.1471 | -
CYTK1: Cytidylate Kinase (CMP) | ATP + CMP <=> ADP + CDP | cytosol | 2.7.4.14, 2.7.4.25 | 548485.3.peg.1151 | -
ADK5: adenylate kinase (CTP) | AMP + CTP <=> ADP + CDP | cytosol | - | 548485.3.peg.803 | -
NDPK3: Nucleoside-Diphosphate Kinase (ATP:CDP) | ATP + CDP <=> ADP + CTP | cytosol | 2.7.4.6 | 548485.3.peg.1388 | -
RNTR3: ribonucleoside-triphosphate reductase (CTP) | CTP + Reduced thioredoxin => dCTP + H2O + Oxidized thioredoxin | cytosol | 1.17.4.2 | 548485.3.peg.1551 | -
ADK8: adenylate kinase (dCTP) | AMP + dCTP <=> ADP + dCDP | cytosol | - | 548485.3.peg.803 | -
CYTK2: Cytidylate Kinase (dCMP) | ATP + dCMP <=> ADP + dCDP | cytosol | 2.7.4.13, 2.7.4.14, 2.7.4.25 | 548485.3.peg.1151 | -
NDPK7: Nucleoside-Diphosphate Kinase (ATP:dCDP) | ATP + dCDP <=> ADP + dCTP | cytosol | 2.7.4.6 | 548485.3.peg.1388 | -
RNDR3: Ribonucleoside-Diphosphate Reductase (CDP) | CDP + Reduced thioredoxin => dCDP + H2O + Oxidized thioredoxin | cytosol | 1.17.4.1 | (548485.3.peg.1267 and 548485.3.peg.1692 and 548485.3.peg.1693) or (548485.3.peg.1692 and 548485.3.peg.1693 and 548485.3.peg.78) | -
DURIK1: Deoxyuridine Kinase (ATP:Deoxyuridine) | ATP + Deoxyuridine => ADP + dUMP + H+ | cytosol | 2.7.1.145, 2.7.1.21 | 548485.3.peg.627 | -
TMDS: Thymidylate Synthase | dUMP + 5,10-Methylenetetrahydrofolate => 7,8-Dihydrofolate + dTMP | cytosol | 2.1.1.45 | 548485.3.peg.1158 | -
DTMPK: DTMP Kinase | ATP + dTMP => ADP + dTDP | cytosol | 2.7.4.12, 2.7.4.13, 2.7.4.9 | 548485.3.peg.1685 | -
ADK10: adenylate kinase (dTTP) | AMP + dTTP <=> ADP + dTDP | cytosol | - | 548485.3.peg.803 | -
NDPK4: Nucleoside-Diphosphate Kinase (ATP:dTDP) | ATP + dTDP <=> ADP + dTTP | cytosol | 2.7.4.6 | 548485.3.peg.1388 | -
NTPP7: Nucleoside triphosphate pyrophosphorylase (dttp) | dTTP + H2O => dTMP + H+ + Diphosphate | cytosol | 3.6.1.19, 3.6.1.9 | - | -
URIDK3: ATP:dUMP Phosphotransferase | ATP + dUMP <=> ADP + dUDP | cytosol | - | 548485.3.peg.1076 | -
ADK11: adenylate kinase (dUTP) | AMP + dUTP <=> ADP + dUDP | cytosol | - | 548485.3.peg.803 | -
NDPK6: Nucleoside-Diphosphate Kinase (ATP:dUDP) | ATP + dUDP <=> ADP + dUTP | cytosol | 2.7.4.6 | 548485.3.peg.1388 | -
DURIPP: Deoxyuridine Phosphorylase | Deoxyuridine + phosphate <=> 2-Deoxy-D-ribose 1-phosphate + uracil | cytosol | 2.4.2.1, 2.4.2.2, 2.4.2.3 | 548485.3.peg.35 and 548485.3.peg.36 | -
INSH: Inosine hydrolase | H2O + Inosine => Hypoxanthine + D-ribose | cytosol | 3.2.2.1, 3.2.2.2, 3.2.2.8 | 548485.3.peg.1219 or 548485.3.peg.181 or 548485.3.peg.48 | -
NDPK1: Nucleoside-Diphosphate Kinase (ATP:GDP) | ATP + GDP <=> ADP + GTP | cytosol | 2.7.4.6 | 548485.3.peg.1388 | -
NDPK2: Nucleoside-Diphosphate Kinase (ATP:UDP) | ATP + UDP <=> ADP + UTP | cytosol | 2.7.4.6 | 548485.3.peg.1388 | -
CTPS1: CTP Synthase (NH3) | ATP + Ammonium + UTP => ADP + CTP + 2 H+ + phosphate | cytosol | 6.3.4.2 | 548485.3.peg.1415 | -
CYTDK4: UTPcytidine 5-phosphotransferase | Cytidine + UTP => CMP + H+ + UDP | cytosol | - | 548485.3.peg.1471 | -
RNTR4: ribonucleoside-triphosphate reductase (UTP) | Reduced thioredoxin + UTP => dUTP + H2O + Oxidized thioredoxin | cytosol | 1.17.4.2 | 548485.3.peg.1551 | -
UTPATPT: Uridine triphosphate:AMP phosphotransferase | AMP + UTP <=> ADP + UDP | cytosol | - | 548485.3.peg.803 | -
NTD7: 5-Nucleotidase (AMP) | AMP + H2O => Adenosine + phosphate | cytosol | 3.1.3.5 | 548485.3.peg.964 | -
PUNP1: Purine-Nucleoside Phosphorylase (Adenosine) | Adenosine + phosphate <=> Adenine + alpha-D-Ribose 1-phosphate | cytosol | 2.4.2.1 | 548485.3.peg.35 | -
PUNP7: Purine-Nucleoside Phosphorylase (Xanthosine) | phosphate + xanthosine <=> alpha-D-Ribose 1-phosphate + Xanthine | cytosol | 2.4.2.-, 2.4.2.1 | 548485.3.peg.35 | -
RNDR1: Ribonucleoside-Diphosphate Reductase (ADP) | ADP + Reduced thioredoxin => dADP + H2O + Oxidized thioredoxin | cytosol | 1.17.4.1 | (548485.3.peg.1267 and 548485.3.peg.1692 and 548485.3.peg.1693) or (548485.3.peg.1692 and 548485.3.peg.1693 and 548485.3.peg.78) | -
ADK7: adenylate kinase (dATP) | AMP + dATP <=> ADP + dADP | cytosol | - | 548485.3.peg.803 | -
GK2: guanylate kinase (GMPdATP) | dATP + GMP <=> dADP + GDP | cytosol | 2.7.4.8 | 548485.3.peg.1512 or 548485.3.peg.201 | -
NDPK8: Nucleoside-Diphosphate Kinase (ATP:dADP) | ATP + dADP <=> ADP + dATP | cytosol | 2.7.4.6 | 548485.3.peg.1388 | -
r0345: ATP:AMP Phosphotransferase Ec:2.7.4.11 | ATP + dAMP(2-) <=> ADP + dADP | cytosol | - | 548485.3.peg.803 | -
RNDR2: Ribonucleoside-Diphosphate Reductase (GDP) | GDP + Reduced thioredoxin => dGDP + H2O + Oxidized thioredoxin | cytosol | 1.17.4.1 | (548485.3.peg.1267 and 548485.3.peg.1692 and 548485.3.peg.1693) or (548485.3.peg.1692 and 548485.3.peg.1693 and 548485.3.peg.78) | -
ADK9: adenylate kinase (dGTP) | AMP + dGTP <=> ADP + dGDP | cytosol | - | 548485.3.peg.803 | -
DGK1: Deoxyguanylate Kinase (dGMP:ATP) | ATP + dGMP <=> ADP + dGDP | cytosol | 2.7.4.12, 2.7.4.13, 2.7.4.8 | 548485.3.peg.1512 or 548485.3.peg.201 | -
NDPK5: Nucleoside-Diphosphate Kinase (ATP:dGDP) | ATP + dGDP <=> ADP + dGTP | cytosol | 2.7.4.6 | 548485.3.peg.1388 | -
NTPTP1: Nucleoside triphosphate tripolyhydrolase | dGTP + H2O => Deoxyguanosine + triphosphate(5-) | cytosol | 3.1.5.1 | 548485.3.peg.1411 | -
r0456: ATP:Deoxyguanosine 5-Phosphotransferase | ATP + Deoxyguanosine => ADP + dGMP + H+ | cytosol | - | 548485.3.peg.1579 or 548485.3.peg.767 | -
NTD8: 5-Nucleotidase (dGMP) | dGMP + H2O => Deoxyguanosine + phosphate | cytosol | 3.1.3.5, 3.1.3.89 | 548485.3.peg.964 | -
ADK2: adenylate kinase (Inorganic triphosphate) | AMP + triphosphate(5-) <=> ADP + Diphosphate | cytosol | 2.7.4.3 | 548485.3.peg.803 | -
RNDR4: Ribonucleoside-Diphosphate Reductase (UDP) | Reduced thioredoxin + UDP => dUDP + H2O + Oxidized thioredoxin | cytosol | 1.17.4.1 | (548485.3.peg.1267 and 548485.3.peg.1692 and 548485.3.peg.1693) or (548485.3.peg.1692 and 548485.3.peg.1693 and 548485.3.peg.78) | -
RNTR1: ribonucleoside-triphosphate reductase (ATP) | ATP + Reduced thioredoxin => dATP + H2O + Oxidized thioredoxin | cytosol | 1.17.4.2 | 548485.3.peg.1551 | -
RNTR2: ribonucleoside-triphosphate reductase (GTP) | GTP + Reduced thioredoxin => dGTP + H2O + Oxidized thioredoxin | cytosol | 1.17.4.2 | 548485.3.peg.1551 | -
TMDK1: Thymidine Kinase (ATP:Thymidine) | ATP + Thymidine => ADP + dTMP + H+ | cytosol | 2.7.1.145, 2.7.1.21 | 548485.3.peg.627 | -
UMPK: UMP Kinase | ATP + UMP <=> ADP + UDP | cytosol | 2.7.4.14, 2.7.4.22, 2.7.4.4 | 548485.3.peg.1076 | -
ADSS: Adenylosuccinate Synthase | L-aspartate(1-) + GTP + IMP => N6-(1,2-Dicarboxyethyl)-AMP + GDP + 2 H+ + phosphate | cytosol | 6.3.4.4 | 548485.3.peg.272 | -
CYTDK3: ITPcytidine 5-phosphotransferase | Cytidine + ITP(3-) => CMP + H+ + IDP(3-) | cytosol | - | 548485.3.peg.1151 | -
NDPK9: Nucleoside-Diphosphate Kinase (ATP:IDP) | ATP + IDP(3-) <=> ADP + ITP(3-) | cytosol | 2.7.4.6 | 548485.3.peg.1388 | -
DADNK: Deoxyadenosine Kinase | ATP + 2-deoxyadenosine => ADP + dAMP(2-) + H+ | cytosol | 2.7.1.145, 2.7.1.74, 2.7.1.76 | 548485.3.peg.1579 or 548485.3.peg.767 | -
NTD6: 5-Nucleotidase (dAMP) | dAMP(2-) + H2O => 2-deoxyadenosine + phosphate | cytosol | 3.1.3.5, 3.1.3.89 | 548485.3.peg.964 | -
GK1: Guanylate Kinase (GMP:ATP) | ATP + GMP <=> ADP + GDP | cytosol | 2.7.4.8 | 548485.3.peg.1512 or 548485.3.peg.201 | -
GMPR: GMP Reductase | GMP + 2 H+ + NADPH => IMP + NADP+ + Ammonium | cytosol | 1.7.1.7 | 548485.3.peg.273 | -
IMPD: IMP Dehydrogenase | H2O + IMP + NAD+ => H+ + NADH + Xanthosine 5-phosphate | cytosol | 1.1.1.205 | 548485.3.peg.33 | -
GMPS2: GMP Synthase | ATP + L-glutamine + H2O + Xanthosine 5-phosphate => AMP + L-glutamate(1-) + GMP + 2 H+ + Diphosphate | cytosol | 6.3.5.2 | 548485.3.peg.219 | -
NTD9: 5-Nucleotidase (GMP) | GMP + H2O => Guanosine + phosphate | cytosol | 3.1.3.5 | 548485.3.peg.964 | -
GNNUC: Guanosine ribohydrolase | Guanosine + H2O => Guanine + D-ribose | cytosol | 3.2.2.1, 3.2.2.8 | 548485.3.peg.1219 or 548485.3.peg.181 or 548485.3.peg.48 | -
NTD10: 5-Nucleotidase (XMP) | H2O + Xanthosine 5-phosphate => phosphate + xanthosine | cytosol | 3.1.3.5 | 548485.3.peg.964 | -
XTSNH: Xanthosine hydrolase | H2O + xanthosine => D-ribose + Xanthine | cytosol | 3.2.2.1 | 548485.3.peg.1219 or 548485.3.peg.181 or 548485.3.peg.48 | -

Genes: 548485.3.peg.803, 548485.3.peg.994, 548485.3.peg.272, 548485.3.peg.1415, 548485.3.peg.1471, 548485.3.peg.1151, 548485.3.peg.1579, 548485.3.peg.767, 548485.3.peg.1512, 548485.3.peg.201, 548485.3.peg.1685, 548485.3.peg.627, 548485.3.peg.35, 548485.3.peg.36, 548485.3.peg.273, 548485.3.peg.219, 548485.3.peg.1219, 548485.3.peg.181, 548485.3.peg.48, 548485.3.peg.33, 548485.3.peg.1388, 548485.3.peg.964, 548485.3.peg.1411, 548485.3.peg.1267, 548485.3.peg.1692, 548485.3.peg.1693, 548485.3.peg.78, 548485.3.peg.1551, 548485.3.peg.1158, 548485.3.peg.1076